Cobalamin transport and metabolism - Hyphomicrobium sp. 1Nfss2.1
KEGG pathway hyph04980
Organism: Hyphomicrobium sp. 1Nfss2.1 (Prokaryotes > Bacteria > Alphaproteobacteria > Hyphomicrobium)
Genes are placed on KEGG's reference pathway by orthology. The organism may not use every step.
Only part of this genome's gene assignments is listed here.
Class: Organismal Systems > Digestive system

Interactions and regulation (reference wiring, genes placed by orthology)
Key: -> activation, -| inhibition, => induced expression, =| repressed expression, --- binding, -+- dissociation, ..> indirect effect, -/- lost interaction, ... state change.
HNF_2376 [MMAB] -> Cob(II)alamin (binding/association)
Cobamide coenzyme -> mutA/scpA

Genes
HNF_2376: cob(I)alamin adenosyltransferase [K00798; EC 2.5.1.17]
mutA (HNF_1563): methylmalonyl-CoA mutase [K01847; EC 5.4.99.2]
scpA (HNF_3720): methylmalonyl-CoA mutase [K01847; EC 5.4.99.2]
